Pyrimidine metabolism in Streptococcus pneumoniae R6
Subsystem of Streptococcus pneumoniae R6 (ModelSEED/ProjectNotebooks), a genome-scale metabolic model of Streptococcus pneumoniae R6. It holds 53 reactions and 38 genes.
The model file names no subsystems; reactions are grouped by the subsystem or pathway that their identifiers have in BiGG, VMH, KEGG or MetaCyc, so a group may be only a fragment of its pathway.

- H+ + H2O + Deoxycytidine -> Deoxyuridine + NH3 in the cytosol. Deoxycytidine aminohydrolase (EC 3.5.4.14, 3.5.4.5), encoded by peg_1187 or peg_746.
- ATP + Deoxyuridine <-> dUMP + ADP in the cytosol. ATP:deoxyuridine 5'-phosphotransferase (EC 2.7.1.21), encoded by peg_922.
- dUMP + 5-10-Methylenetetrahydrofolate -> dTMP + Dihydrofolate in the cytosol. 5,10-Methylenetetrahydrofolate:dUMP C-methyltransferase (EC 2.1.1.45), encoded by peg_585.
- ATP + dTMP <-> dTDP + ADP in the cytosol. ATP:dTMP phosphotransferase (EC 2.7.4.12, 2.7.4.13, 2.7.4.9), encoded by peg_835.
- ATP + dTDP <-> TTP + ADP in the cytosol. ATP:nucleoside-diphosphate phosphatransferase (EC 2.7.4.6), encoded by peg_1773.
- Cytidine + TTP <-> dTDP + CMP in the cytosol. dTTP:cytidine 5'-phosphotransferase (EC 2.7.1.48), encoded by peg_1089.
- Uridine + TTP <-> dTDP + UMP in the cytosol. dTTP:uridine 5'-phosphotransferase (EC 2.7.1.48), encoded by peg_1089.
- GTP + Uridine <-> GDP + UMP in the cytosol. GTP:uridine 5'-phosphotransferase (EC 2.7.1.48), encoded by peg_1089.
- Uridine + UTP <-> UDP + UMP in the cytosol. UTP:uridine 5'-phosphotransferase (EC 2.7.1.48), encoded by peg_1089.
- Uridine + ITP <-> IDP + UMP in the cytosol. ITP:uridine 5'-phosphotransferase (EC 2.7.1.48), encoded by peg_1089.
- Cytidine + ITP <-> IDP + CMP in the cytosol. ITP:cytidine 5'-phosphotransferase (EC 2.7.1.48), encoded by peg_1455.
- Uridine + ATP <-> UMP + ADP in the cytosol. ATP:uridine 5'-phosphotransferase (EC 2.7.1.48), encoded by peg_1089.
- ATP + UMP <-> UDP + ADP in the cytosol. ATP:nucleoside-phosphate phosphotransferase (EC 2.7.4.14, 2.7.4.22, 2.7.4.4), encoded by peg_2279.
- Uridine + dCTP <-> UMP + dCDP in the cytosol. dCTP:uridine 5'-phosphotransferase (EC 2.7.1.48), encoded by peg_1089.
- Uridine + dUTP <-> dUDP + UMP in the cytosol. dUTP:uridine 5'-phosphotransferase (EC 2.7.1.48), encoded by peg_1089.
- Uridine + dATP <-> UMP + dADP in the cytosol. dATP:uridine 5'-phosphotransferase (EC 2.7.1.48), encoded by peg_1089.
- Uridine + dGTP <-> dGDP + UMP in the cytosol. dGTP:uridine 5'-phosphotransferase (EC 2.7.1.48), encoded by peg_1089.
- Cytidine + dGTP <-> dGDP + CMP in the cytosol. dGTP:cytidine 5'-phosphotransferase (EC 2.7.1.48), encoded by peg_1089.
- Cytidine + dATP <-> CMP + dADP in the cytosol. dATP:cytidine 5'-phosphotransferase (EC 2.7.1.48), encoded by peg_1089.
- ATP + dUDP <-> dUTP + ADP in the cytosol. ATP:nucleoside-diphosphate phosphatransferase (EC 2.7.4.6), encoded by peg_1773.
- Cytidine + dUTP <-> dUDP + CMP in the cytosol. dUTP:cytidine 5'-phosphotransferase (EC 2.7.1.48), encoded by peg_1089.
- ATP + dUMP <-> dUDP + ADP in the cytosol. ATP:dTMP phosphotransferase (EC 2.7.4.4, 2.7.4.9), encoded by peg_2279.
- H2O + dUTP -> PPi + dUMP in the cytosol. dUTP nucleotidohydrolase (EC 3.6.1.19, 3.6.1.23), encoded by peg_23.
- ATP + dCDP <-> dCTP + ADP in the cytosol. ATP:nucleoside-diphosphate phosphatransferase (EC 2.7.4.6), encoded by peg_1773.
- Cytidine + dCTP <-> dCDP + CMP in the cytosol. dCTP:cytidine 5'-phosphotransferase (EC 2.7.1.48), encoded by peg_1089.
- dCMP + ATP <-> dCDP + ADP in the cytosol. ATP:CMP phosphotransferase (EC 2.7.4.14, 2.7.4.25), encoded by peg_1455.
- ATP + Thymidine <-> dTMP + ADP in the cytosol. ATP:thymidine 5'-phosphotransferase (EC 2.7.1.21), encoded by peg_922.
- H+ + Deoxyuridine + Phosphate <-> deoxyribose-1-phosphate + Uracil in the cytosol. deoxyuridine:orthophosphate 2-deoxy-D-ribosyltransferase (EC 2.4.2.1, 2.4.2.23, 2.4.2.3), encoded by peg_738 or peg_734 or peg_744.
- PRPP + Uracil -> PPi + UMP in the cytosol. UMP:pyrophosphate phosphoribosyltransferase (EC 2.4.2.9), encoded by peg_1155.
- ribose-5-phosphate + Uracil <-> H2O + Pseudouridine 5'-phosphate in the cytosol. Uracil hydro-lyase (adding D-ribose 5-phosphate) (EC 3.2.-.-, 4.2.1.70), encoded by peg_1450 or peg_256 or peg_597 or peg_1091 or peg_1687 or peg_830.
- H+ + Uridine + Phosphate <-> Ribose 1-phosphate + Uracil in the cytosol. Uridine:orthophosphate ribosyltransferase (EC 2.4.2.2, 2.4.2.3), encoded by peg_2062 or peg_744.
- H+ + Cytidine + Phosphate <-> Cytosine + Ribose 1-phosphate in the cytosol. Cytidine:orthophosphate alpha-D-ribosyltransferase (EC 2.4.2.2), encoded by peg_744.
- ATP + UDP <-> UTP + ADP in the cytosol. ATP:nucleoside-diphosphate phosphatransferase (EC 2.7.4.6), encoded by peg_1773.
- Cytidine + UTP <-> UDP + CMP in the cytosol. UTP:cytidine 5'-phosphotransferase (EC 2.7.1.48), encoded by peg_1089.
- trdrd + UTP -> H2O + trdox + dUTP in the cytosol. Ribonucleotide reductase: UTP (EC 1.17.4.2), encoded by peg_183.
- H+ + trdox + NADPH <-> trdrd + NADP in the cytosol. TRDR (EC 1.6.4.5, 1.8.1.9), encoded by peg_1311 or peg_1420.
- UDP + trdrd -> H2O + dUDP + trdox in the cytosol. 2'-Deoxyuridine 5'-diphosphate:oxidized-thioredoxin (EC 1.17.4.1), encoded by peg_1066 and peg_1065 and peg_156.
- CDP + trdrd -> H2O + trdox + dCDP in the cytosol. 2'-Deoxycytidine diphosphate:oxidized-thioredoxin 2'-oxidoreductase (EC 1.17.4.1), encoded by peg_1066 and peg_1065 and peg_156.
- trdrd + CTP -> H2O + trdox + dCTP in the cytosol. Ribonucleotide reductase: CTP (EC 1.17.4.2), encoded by peg_183.
- ATP + UTP + NH3 <-> 2 H+ + CTP + Phosphate + ADP in the cytosol. UTP:ammonia ligase(ADP-forming) (EC 6.3.4.2), encoded by peg_438.
- ATP + CDP <-> CTP + ADP in the cytosol. ATP:nucleoside-diphosphate phosphatransferase (EC 2.7.4.6), encoded by peg_1773.
- H2O + ATP + L-Glutamine + UTP -> 2 H+ + L-Glutamate + CTP + Phosphate + ADP in the cytosol. UTP:ammonia ligase(ADP-forming) (EC 6.3.4.2), encoded by peg_438.
- H2O + S-Dihydroorotate <-> H+ + N-Carbamoyl-L-aspartate in the cytosol. (S)-Dihydroorotate amidohydrolase (EC 3.5.2.3), encoded by peg_1053.
- ATP + CMP <-> CDP + ADP in the cytosol. ATP:CMP phosphotransferase (EC 2.7.4.14, 2.7.4.25), encoded by peg_1455.
- ATP + Cytidine <-> CMP + ADP in the cytosol. ATP:cytidine 5'-phosphotransferase (EC 2.7.1.-, 2.7.1.213, 2.7.1.48), encoded by peg_1089.
- dCMP + H+ + H2O -> dUMP + NH3 in the cytosol. dCMP aminohydrolase (EC 3.5.4.12), encoded by peg_654.
- GTP + Cytidine <-> GDP + CMP in the cytosol. GTP:cytidine 5'-phosphotransferase (EC 2.7.1.-, 2.7.1.48), encoded by peg_1089.
- H2CO3 + H2O + 2 ATP + L-Glutamine -> H+ + Carbamoylphosphate + L-Glutamate + Phosphate + 2 ADP in the cytosol. Carbon-dioxide:L-glutamine amido-ligase (ADP-forming, (EC 6.3.5.5), encoded by peg_1153 and peg_1152.
- Carbamoylphosphate + L-Aspartate -> 2 H+ + Phosphate + N-Carbamoyl-L-aspartate in the cytosol. Carbamoyl-phosphate:L-aspartate carbamoyltransferase (EC 2.1.3.2), encoded by peg_1154.
- O2 + S-Dihydroorotate -> H2O2 + Orotate in the cytosol. (S)-Dihydroorotate:oxygen oxidoreductase (EC 1.3.3.1, 1.3.98.1), encoded by peg_672 or peg_866 or peg_865.
- PRPP + Orotate -> Orotidylic acid + PPi in the cytosol. Orotidine-5'-phosphate:pyrophosphate phosphoribosyltransferase (EC 2.4.2.10), encoded by peg_614.
- H+ + Orotidylic acid -> CO2 + UMP in the cytosol. Orotidine-5'-phosphate carboxy-lyase (EC 4.1.1.23), encoded by peg_613.
- H+ + H2O + Cytidine -> Uridine + NH3 in the cytosol. Cytidine aminohydrolase (EC 3.5.4.5), encoded by peg_1187 or peg_746.

Genes: peg_1187, peg_746, peg_1155, peg_613, peg_1089, peg_1455, peg_744, peg_1066, peg_1065, peg_156, peg_1450, peg_256, peg_597, peg_1091, peg_1687, peg_830, peg_1154, peg_1773, peg_2279, peg_1053, peg_654, peg_1311, peg_1420, peg_183, peg_585, peg_835, peg_922, peg_23, peg_438, peg_1153, peg_1152, peg_614, peg_672, peg_866, peg_865, peg_2062, peg_738, peg_734